One subsystem of AGORA2 Staphylococcus aureus subsp aureus USA300 FPR3757, a genome-scale metabolic model of Staphylococcus aureus subsp aureus USA300 FPR3757, version 2.01: 24 reactions and 14 genes.

- 2 ATP + L-glutamine + H2O + Bicarbonate => 2 ADP + Carbamoyl phosphate + L-glutamate + 2 H+ + phosphate in the cytosol. Carbamoyl-Phosphate Synthase (Glutamine-Hydrolysing) (EC 6.3.5.5), encoded by 451515.3.1205_4.peg or 451515.3.1206_1.peg. Rhea 18636; KEGG R00575; MetaNetX MNXR96485.
- L-aspartate + Carbamoyl phosphate => N-Carbamoyl-L-aspartate + H+ + phosphate in the cytosol. aspartate carbamoyltransferase (EC 2.1.3.2), encoded by 451515.3.1203_5.peg. Rhea 20016; KEGG R01397; MetaNetX MNXR96080.
- (S)-dihydroorotate + H2O <=> N-Carbamoyl-L-aspartate + H+ in the cytosol. Dihydroorotase (EC 3.5.2.3), encoded by 451515.3.1204_6.peg. Rhea 24299; KEGG R01993; MetaNetX MNXR97428.
- ATP + L-glutamine + H2O + UTP => ADP + CTP + L-glutamate + 2 H+ + phosphate in the cytosol. CTP Synthase (Glutamine) (EC 6.3.4.2), encoded by 451515.3.2221_19.peg. Rhea 26429; KEGG R00573; MetaNetX MNXR96945.
- (S)-dihydroorotate + Ubiquinone-8 => Orotate + Ubiquinol-8 in the cytosol. dihydoorotic acid dehydrogenase (quinone8) (EC 1.3.5.2), encoded by 451515.3.2703_7.peg. MetaNetX MNXR68704.
- Orotate + 5-Phospho-alpha-D-ribose 1-diphosphate => Orotidine 5-phosphate + Diphosphate in the cytosol. Orotidine-5-phosphate pyrophosphate phosphoribosyltransferase (EC 2.4.2.10), encoded by 451515.3.1208_13.peg. MetaNetX MNXR69599.
- H+ + Orotidine 5-phosphate => CO2 + UMP in the cytosol. Orotidine-5-Phosphate Decarboxylase (EC 4.1.1.23), encoded by 451515.3.1207_14.peg. Rhea 11599; KEGG R00965; MetaNetX MNXR102190.
- (S)-dihydroorotate + Menaquinone 8 => Menaquinol 8 + Orotate in the cytosol. dihydroorotic acid (menaquinone-8) (EC 1.3.5.2), encoded by 451515.3.2703_7.peg. MetaNetX MNXR26702.
- GTP + Thymidine => dTMP + GDP + H+ in the cytosol. thymidine kinase GTPThymidine (EC 2.7.1.21), no gene assigned.
- ATP + Uridine => ADP + H+ + UMP in the cytosol. Uridine Kinase (ATP:Uridine) (EC 2.7.1.213, 2.7.1.48), encoded by g.1556.peg.220. KEGG R00964; MetaNetX MNXR105162.
- Cytidine + dCTP => CMP + dCDP + H+ in the cytosol. cytidine kinase (dCTP:Cytidine) (EC 2.7.1.48), encoded by g.1556.peg.220. MetaNetX MNXR73903.
- Cytidine + dUTP => CMP + dUDP + H+ in the cytosol. cytidine kinase (dUTP:Cytidine) (EC 2.7.1.48), encoded by g.1556.peg.220. MetaNetX MNXR73904.
- Cytidine + dATP => CMP + dADP + H+ in the cytosol. cytidine kinase (dATP:Cytidine) (EC 2.7.1.48), encoded by g.1556.peg.220. MetaNetX MNXR59265.
- Cytidine + dGTP => CMP + dGDP + H+ in the cytosol. cytidine kinase (dGTP:Cytidine) (EC 2.7.1.48), encoded by g.1556.peg.220. MetaNetX MNXR73843.
- Cytidine + dTTP => CMP + dTDP + H+ in the cytosol. cytidine kinase (dTTP:Cytidine) (EC 2.7.1.48), encoded by g.1556.peg.220. MetaNetX MNXR73844.
- GTP + Uridine => GDP + H+ + UMP in the cytosol. uridine kinase (GTP:Uridine) (EC 2.7.1.48), encoded by g.1556.peg.220. KEGG R00968; MetaNetX MNXR105163.
- ITP(3-) + Uridine => H+ + IDP(3-) + UMP in the cytosol. uridine kinase (ITP:Uridine) (EC 2.7.1.48), encoded by g.1556.peg.220. KEGG R00970; MetaNetX MNXR105164.
- Uridine + UTP => H+ + UDP + UMP in the cytosol. uridine kinase (UTP:Uridine) (EC 2.7.1.48), encoded by g.1556.peg.220. MetaNetX MNXR73712.
- dCTP + Uridine => dCDP + H+ + UMP in the cytosol. uridine kinase (dCTP:Uridine) (EC 2.7.1.48), encoded by g.1556.peg.220. MetaNetX MNXR73895.
- dUTP + Uridine => dUDP + H+ + UMP in the cytosol. uridine kinase (dUTP:Uridine) (EC 2.7.1.48), encoded by g.1556.peg.220. MetaNetX MNXR73896.
- dATP + Uridine => dADP + H+ + UMP in the cytosol. uridine kinase (dATP:Uridine) (EC 2.7.1.48), encoded by g.1556.peg.220. MetaNetX MNXR59266.
- dGTP + Uridine => dGDP + H+ + UMP in the cytosol. uridine kinase (dGTP:Uridine) (EC 2.7.1.48), encoded by g.1556.peg.220. MetaNetX MNXR73814.
- dTTP + Uridine => dTDP + H+ + UMP in the cytosol. uridine kinase (dTTP:Uridine) (EC 2.7.1.48), encoded by g.1556.peg.220. MetaNetX MNXR73845.
- alpha-D-Ribose 5-phosphate + uracil <=> H2O + Pseudouridine 5-phosphate in the cytosol. yUMP synthetase (EC 4.2.1.70), encoded by (g.1556.peg.885 and g.1556.peg.1956) or (g.1556.peg.288 and unknown gene and g.1556.peg.535 and unknown gene and g.1556.peg.630 and unknown gene). MetaNetX MNXR70083.

Subsystem: Pyrimidine synthesis